Biosynthesis of amino acids - Bacillus tequilensis
KEGG pathway bteq01230
Organism: Bacillus tequilensis (Prokaryotes > Bacteria > Bacilli > Bacillus)
Projected from a reference pathway through KEGG orthologs, so not all of it need apply to this organism.
Only part of this genome's gene assignments is listed here.
Class: Pathway map

This map presents a modular architecture of the biosynthesis pathways of twenty amino acids, which may be viewed as consisting of the core part and its extensions. The core part is the KEGG module for conversion of three-carbon compounds from glyceraldehyde-3P to pyruvate, together with the pathways around serine and glycine. This KEGG module is the most conserved one in the KEGG MODULE database and is found in almost all the completely sequenced genomes. The extensions are the pathways containing the reaction modules RM001, RM033, RM032, and RM002 for biosynthesis of branched-chain amino acids (left) and basic amino acids (bottom), and the pathways for biosynthesis of histidine and aromatic amino acids (top right). It is interesting to note that the so-called essential amino acids that cannot be synthesized in human and other organisms generally appear in these extensions. Furthermore, the bottom extension of basic amino acids appears to be most divergent containing multiple pathways for lysine biosynthesis and multiple gene sets for arginine biosynthesis.

Valine/isoleucine biosynthesis, pyruvate => valine / 2-oxobutanoate => isoleucine (module M00019, complete in this genome)
1) Pyruvate => (S)-2-Acetolactate. (S)-2-Acetolactate + CO2 <=> 2 Pyruvate (R00226, EC 2.2.1.6). Catalysed by acetolactate synthase I/II/III large subunit: ilvB (G4P54_14425), alsS (G4P54_18505); acetolactate synthase I/III small subunit: ilvN (G4P54_14420).
2) (S)-2-Acetolactate <=> 3-Hydroxy-3-methyl-2-oxobutanoic acid (R05071, EC 1.1.1.86). Catalysed by ketol-acid reductoisomerase: ilvC (G4P54_14415).
3) 3-Hydroxy-3-methyl-2-oxobutanoic acid => (R)-2,3-Dihydroxy-3-methylbutanoate. (R)-2,3-Dihydroxy-3-methylbutanoate + NADP+ <=> 3-Hydroxy-3-methyl-2-oxobutanoic acid + NADPH + H+ (R04440, EC 1.1.1.86). Catalysed by ketol-acid reductoisomerase: ilvC.
  Alternative to steps 2-3: (S)-2-Acetolactate => (R)-2,3-Dihydroxy-3-methylbutanoate. (R)-2,3-Dihydroxy-3-methylbutanoate + NADP+ <=> (S)-2-Acetolactate + NADPH + H+ (R04439, EC 1.1.1.86). Catalysed by ketol-acid reductoisomerase: ilvC.
4) (R)-2,3-Dihydroxy-3-methylbutanoate => 3-Methyl-2-oxobutanoic acid. (R)-2,3-Dihydroxy-3-methylbutanoate <=> 3-Methyl-2-oxobutanoic acid + H2O (R04441, EC 4.2.1.9). Catalysed by dihydroxy-acid dehydratase: ilvD (G4P54_11470).
5) 3-Methyl-2-oxobutanoic acid <=> L-Valine. L-Valine + 2-Oxoglutarate <=> 3-Methyl-2-oxobutanoic acid + L-Glutamate (R01214, EC 2.6.1.42). Catalysed by branched-chain amino acid aminotransferase: G4P54_01415, G4P54_19840.
6) New starting compound: 2-Oxobutanoate => (S)-2-Aceto-2-hydroxybutanoate. Pyruvate + 2-Oxobutanoate <=> (S)-2-Aceto-2-hydroxybutanoate + CO2 (R08648, EC 2.2.1.6). Catalysed by acetolactate synthase I/II/III large subunit: ilvB, alsS; acetolactate synthase I/III small subunit: ilvN.
7) (S)-2-Aceto-2-hydroxybutanoate <=> (R)-3-Hydroxy-3-methyl-2-oxopentanoate (R05069, EC 1.1.1.86). Catalysed by ketol-acid reductoisomerase: ilvC.
8) (R)-3-Hydroxy-3-methyl-2-oxopentanoate => (R)-2,3-Dihydroxy-3-methylpentanoate. (R)-2,3-Dihydroxy-3-methylpentanoate + NADP+ <=> (R)-3-Hydroxy-3-methyl-2-oxopentanoate + NADPH + H+ (R05068, EC 1.1.1.86). Catalysed by ketol-acid reductoisomerase: ilvC.
9) (R)-2,3-Dihydroxy-3-methylpentanoate => (S)-3-Methyl-2-oxopentanoic acid. (R)-2,3-Dihydroxy-3-methylpentanoate <=> (S)-3-Methyl-2-oxopentanoic acid + H2O (R05070, EC 4.2.1.9). Catalysed by dihydroxy-acid dehydratase: ilvD.
10) (S)-3-Methyl-2-oxopentanoic acid <=> L-Isoleucine. L-Isoleucine + 2-Oxoglutarate <=> (S)-3-Methyl-2-oxopentanoic acid + L-Glutamate (R02199, EC 2.6.1.42). Catalysed by branched-chain amino acid aminotransferase: G4P54_01415, G4P54_19840.

Lysine biosynthesis, acetyl-DAP pathway, aspartate => lysine (module M00525, complete in this genome)
1) L-Aspartate => 4-Phospho-L-aspartate. ATP + L-Aspartate <=> ADP + 4-Phospho-L-aspartate (R00480, EC 2.7.2.4). Catalysed by aspartate kinase: G4P54_02085, dapG (G4P54_08740), G4P54_14510.
2) 4-Phospho-L-aspartate => L-Aspartate 4-semialdehyde. L-Aspartate 4-semialdehyde + Orthophosphate + NADP+ <=> 4-Phospho-L-aspartate + NADPH + H+ (R02291, EC 1.2.1.11). Catalysed by aspartate-semialdehyde dehydrogenase: asd (G4P54_08735).
3) L-Aspartate 4-semialdehyde => (2S,4S)-4-Hydroxy-2,3,4,5-tetrahydrodipicolinate. L-Aspartate 4-semialdehyde + Pyruvate <=> (2S,4S)-4-Hydroxy-2,3,4,5-tetrahydrodipicolinate + H2O (R10147, EC 4.3.3.7). Catalysed by 4-hydroxy-tetrahydrodipicolinate synthase: dapA (G4P54_08745).
4) (2S,4S)-4-Hydroxy-2,3,4,5-tetrahydrodipicolinate => 2,3,4,5-Tetrahydrodipicolinate. 2,3,4,5-Tetrahydrodipicolinate + NAD+ + H2O <=> (2S,4S)-4-Hydroxy-2,3,4,5-tetrahydrodipicolinate + NADH + H+ (R04198, EC 1.17.1.8). Catalysed by 4-hydroxy-tetrahydrodipicolinate reductase: G4P54_11785. Alternatively: 2,3,4,5-Tetrahydrodipicolinate + NADP+ + H2O <=> (2S,4S)-4-Hydroxy-2,3,4,5-tetrahydrodipicolinate + NADPH + H+ (R04199, EC 1.17.1.8). Catalysed by 4-hydroxy-tetrahydrodipicolinate reductase: G4P54_11785.
5) 2,3,4,5-Tetrahydrodipicolinate => N-Acetyl-L-2-amino-6-oxopimelate. 2,3,4,5-Tetrahydrodipicolinate + Acetyl-CoA + H2O <=> N-Acetyl-L-2-amino-6-oxopimelate + CoA (R04364, EC 2.3.1.89). Catalysed by tetrahydrodipicolinate N-acetyltransferase: dapD (G4P54_07425).
6) N-Acetyl-L-2-amino-6-oxopimelate => N6-Acetyl-LL-2,6-diaminoheptanedioate. N6-Acetyl-LL-2,6-diaminoheptanedioate + 2-Oxoglutarate <=> N-Acetyl-L-2-amino-6-oxopimelate + L-Glutamate (R04467, EC 2.6.1.-). Catalysed by aminotransferase: G4P54_07340.
7) N6-Acetyl-LL-2,6-diaminoheptanedioate => LL-2,6-Diaminoheptanedioate. N6-Acetyl-LL-2,6-diaminoheptanedioate + H2O <=> Acetate + LL-2,6-Diaminoheptanedioate (R02733, EC 3.5.1.47). Catalysed by N-acetyldiaminopimelate deacetylase: G4P54_07430.
8) LL-2,6-Diaminoheptanedioate <=> meso-2,6-Diaminoheptanedioate (R02735, EC 5.1.1.7). Catalysed by diaminopimelate epimerase: G4P54_16395.
9) meso-2,6-Diaminoheptanedioate => L-Lysine. meso-2,6-Diaminoheptanedioate <=> L-Lysine + CO2 (R00451, EC 4.1.1.20). Catalysed by diaminopimelate decarboxylase: lysA (G4P54_12235).

Methionine biosynthesis, aspartate => homoserine => methionine (module M00017, complete in this genome)
1) L-Aspartate => 4-Phospho-L-aspartate. Reaction R00480 (G4P54_02085, dapG, G4P54_14510), as in step 1 of module M00525.
2) 4-Phospho-L-aspartate => L-Aspartate 4-semialdehyde. Reaction R02291 (asd), as in step 2 of module M00525.
3) L-Aspartate 4-semialdehyde => L-Homoserine. L-Homoserine + NAD+ <=> L-Aspartate 4-semialdehyde + NADH + H+ (R01773, EC 1.1.1.3). Catalysed by homoserine dehydrogenase: G4P54_16440. Alternatively: L-Homoserine + NADP+ <=> L-Aspartate 4-semialdehyde + NADPH + H+ (R01775, EC 1.1.1.3). Catalysed by homoserine dehydrogenase: G4P54_16440.
4) L-Homoserine => O-Succinyl-L-homoserine. Succinyl-CoA + L-Homoserine <=> CoA + O-Succinyl-L-homoserine (R01777, EC 2.3.1.46). Catalysed by homoserine O-succinyltransferase/O-acetyltransferase: metA (G4P54_11490).
5) O-Succinyl-L-homoserine => L-Cystathionine. O-Succinyl-L-homoserine + L-Cysteine <=> L-Cystathionine + Succinate (R03260, EC 2.5.1.48). Catalysed by cystathionine gamma-synthase: metI (G4P54_06250).
6) From the product of step 3: L-Homoserine => O-Phospho-L-homoserine. ATP + L-Homoserine <=> ADP + O-Phospho-L-homoserine (R01771, EC 2.7.1.39). Catalysed by homoserine kinase: G4P54_16430.
7) O-Phospho-L-homoserine => L-Cystathionine. Reaction R13363.
8) L-Cystathionine => L-Homocysteine. L-Cystathionine + H2O <=> L-Homocysteine + Ammonia + Pyruvate (R01286, EC 4.4.1.13). Catalysed by cysteine-S-conjugate beta-lyase: metC (G4P54_06255); cysteine-S-conjugate beta-lyase: patB (G4P54_16045).
9) L-Homocysteine => L-Methionine. 5-Methyltetrahydrofolate + L-Homocysteine <=> Tetrahydrofolate + L-Methionine (R00946, EC 2.1.1.13). Catalysed by methionine synthase / methylenetetrahydrofolate reductase (NADH): G4P54_05820. Alternatively: 5-Methyltetrahydropteroyltri-L-glutamate + L-Homocysteine <=> Tetrahydropteroyltri-L-glutamate + L-Methionine (R04405, EC 2.1.1.14). Catalysed by 5-methyltetrahydropteroyltriglutamate--homocysteine methyltransferase: metE (G4P54_06935).

Histidine biosynthesis, PRPP => histidine (module M00026, complete in this genome)
1) 5-Phospho-alpha-D-ribose 1-diphosphate => 1-(5-Phospho-D-ribosyl)-ATP. 1-(5-Phospho-D-ribosyl)-ATP + Diphosphate <=> ATP + 5-Phospho-alpha-D-ribose 1-diphosphate (R01071, EC 2.4.2.17). Catalysed by ATP phosphoribosyltransferase: G4P54_17950; ATP phosphoribosyltransferase regulatory subunit: G4P54_17955.
2) 1-(5-Phospho-D-ribosyl)-ATP => Phosphoribosyl-AMP. 1-(5-Phospho-D-ribosyl)-ATP + H2O <=> Phosphoribosyl-AMP + Diphosphate (R04035, EC 3.6.1.31). Catalysed by phosphoribosyl-AMP cyclohydrolase / phosphoribosyl-ATP pyrophosphohydrolase: G4P54_17920.
3) Phosphoribosyl-AMP => 5-(5-Phospho-D-ribosylaminoformimino)-1-(5-phosphoribosyl)-imidazole-4-carboxamide. Phosphoribosyl-AMP + H2O <=> 5-(5-Phospho-D-ribosylaminoformimino)-1-(5-phosphoribosyl)-imidazole-4-carboxamide (R04037, EC 3.5.4.19). Catalysed by phosphoribosyl-AMP cyclohydrolase / phosphoribosyl-ATP pyrophosphohydrolase: G4P54_17920.
4) 5-(5-Phospho-D-ribosylaminoformimino)-1-(5-phosphoribosyl)-imidazole-4-carboxamide <=> N-(5'-Phospho-D-1'-ribulosylformimino)-5-amino-1-(5''-phospho-D-ribosyl)-4-imidazolecarboxamide (R04640, EC 5.3.1.16). Catalysed by phosphoribosylformimino-5-aminoimidazole carboxamide ribotide isomerase: hisA (G4P54_17930).
5) N-(5'-Phospho-D-1'-ribulosylformimino)-5-amino-1-(5''-phospho-D-ribosyl)-4-imidazolecarboxamide => D-erythro-1-(Imidazol-4-yl)glycerol 3-phosphate. N-(5'-Phospho-D-1'-ribulosylformimino)-5-amino-1-(5''-phospho-D-ribosyl)-4-imidazolecarboxamide + L-Glutamine <=> D-erythro-1-(Imidazol-4-yl)glycerol 3-phosphate + 1-(5'-Phosphoribosyl)-5-amino-4-imidazolecarboxamide + L-Glutamate (R04558, EC 4.3.2.10). Catalysed by imidazole glycerol-phosphate synthase subunit HisF: hisF (G4P54_17925); imidazole glycerol-phosphate synthase subunit HisH: hisH (G4P54_17935).
6) D-erythro-1-(Imidazol-4-yl)glycerol 3-phosphate => 3-(Imidazol-4-yl)-2-oxopropyl phosphate. D-erythro-1-(Imidazol-4-yl)glycerol 3-phosphate <=> 3-(Imidazol-4-yl)-2-oxopropyl phosphate + H2O (R03457, EC 4.2.1.19). Catalysed by imidazoleglycerol-phosphate dehydratase: hisB (G4P54_17940).
7) 3-(Imidazol-4-yl)-2-oxopropyl phosphate => L-Histidinol phosphate. L-Histidinol phosphate + 2-Oxoglutarate <=> 3-(Imidazol-4-yl)-2-oxopropyl phosphate + L-Glutamate (R03243, EC 2.6.1.9). Catalysed by histidinol-phosphate aminotransferase: G4P54_11850.
8) L-Histidinol phosphate => L-Histidinol. L-Histidinol phosphate + H2O <=> L-Histidinol + Orthophosphate (R03013, EC 3.1.3.15). Catalysed by histidinol-phosphatase (PHP family): hisJ (G4P54_15090).
9) L-Histidinol => L-Histidinal. L-Histidinol + NAD+ <=> L-Histidinal + NADH + H+ (R03012, EC 1.1.1.23). Catalysed by histidinol dehydrogenase: hisD (G4P54_17945).
10) L-Histidinal => L-Histidine. L-Histidinal + H2O + NAD+ <=> L-Histidine + NADH + H+ (R01163, EC 1.1.1.23). Catalysed by histidinol dehydrogenase: hisD.

Shikimate pathway, phosphoenolpyruvate + erythrose-4P => chorismate (module M00022, complete in this genome)
1) Phosphoenolpyruvate + D-Erythrose 4-phosphate => 2-Dehydro-3-deoxy-D-arabino-heptonate 7-phosphate. Phosphoenolpyruvate + D-Erythrose 4-phosphate + H2O <=> 2-Dehydro-3-deoxy-D-arabino-heptonate 7-phosphate + Orthophosphate (R01826, EC 2.5.1.54). Catalysed by 3-deoxy-7-phosphoheptulonate synthase / chorismate mutase: aroF (G4P54_15160).
2) 2-Dehydro-3-deoxy-D-arabino-heptonate 7-phosphate => 3-Dehydroquinate. 2-Dehydro-3-deoxy-D-arabino-heptonate 7-phosphate <=> 3-Dehydroquinate + Orthophosphate (R03083, EC 4.2.3.4). Catalysed by 3-dehydroquinate synthase: G4P54_11890.
3) 3-Dehydroquinate => 3-Dehydroshikimate. 3-Dehydroquinate <=> 3-Dehydroshikimate + H2O (R03084, EC 4.2.1.10). Catalysed by 3-dehydroquinate dehydratase I: G4P54_12085; 3-dehydroquinate dehydratase II: aroQ (G4P54_12810).
4) 3-Dehydroshikimate => Shikimate. Shikimate + NADP+ <=> 3-Dehydroshikimate + NADPH + H+ (R02413, EC 1.1.1.25). Catalysed by shikimate dehydrogenase: G4P54_13420.
5) Shikimate => Shikimate 3-phosphate. ATP + Shikimate <=> ADP + Shikimate 3-phosphate (R02412, EC 2.7.1.71). Catalysed by shikimate kinase: G4P54_01780.
6) Shikimate 3-phosphate => 5-O-(1-Carboxyvinyl)-3-phosphoshikimate. Phosphoenolpyruvate + Shikimate 3-phosphate <=> Orthophosphate + 5-O-(1-Carboxyvinyl)-3-phosphoshikimate (R03460, EC 2.5.1.19). Catalysed by 3-phosphoshikimate 1-carboxyvinyltransferase: aroA (G4P54_11840).
7) 5-O-(1-Carboxyvinyl)-3-phosphoshikimate => Chorismate. 5-O-(1-Carboxyvinyl)-3-phosphoshikimate <=> Chorismate + Orthophosphate (R01714, EC 4.2.3.5). Catalysed by chorismate synthase: aroC (G4P54_11895).

Glycolysis, core module involving three-carbon compounds (module M00002, complete in this genome)
1) Glycerone phosphate <=> D-Glyceraldehyde 3-phosphate. D-Glyceraldehyde 3-phosphate <=> Glycerone phosphate (R01015, EC 5.3.1.1). Catalysed by triosephosphate isomerase (TIM): G4P54_17425.
2) D-Glyceraldehyde 3-phosphate <=> 3-Phospho-D-glyceroyl phosphate. D-Glyceraldehyde 3-phosphate + Orthophosphate + NAD+ <=> 3-Phospho-D-glyceroyl phosphate + NADH + H+ (R01061, EC 1.2.1.12, 1.2.1.59). Catalysed by glyceraldehyde 3-phosphate dehydrogenase (phosphorylating): gap (G4P54_17440); glyceraldehyde-3-phosphate dehydrogenase (NAD(P)+) (phosphorylating): G4P54_14785. Alternatively: D-Glyceraldehyde 3-phosphate + Orthophosphate + NADP+ <=> 3-Phospho-D-glyceroyl phosphate + NADPH + H+ (R01063, EC 1.2.1.59). Catalysed by glyceraldehyde-3-phosphate dehydrogenase (NAD(P)+) (phosphorylating): G4P54_14785.
3) 3-Phospho-D-glyceroyl phosphate <=> 3-Phospho-D-glycerate. ATP + 3-Phospho-D-glycerate <=> ADP + 3-Phospho-D-glyceroyl phosphate (R01512, EC 2.7.2.3). Catalysed by phosphoglycerate kinase: G4P54_17430.
4) 3-Phospho-D-glycerate <=> 2-Phospho-D-glycerate. 2-Phospho-D-glycerate <=> 3-Phospho-D-glycerate (R01518, EC 5.4.2.12). Catalysed by 2,3-bisphosphoglycerate-independent phosphoglycerate mutase: gpmI (G4P54_17420).
5) 2-Phospho-D-glycerate <=> Phosphoenolpyruvate. 2-Phospho-D-glycerate <=> Phosphoenolpyruvate + H2O (R00658, EC 4.2.1.11). Catalysed by enolase 1/2/3: eno (G4P54_17415).
6) Phosphoenolpyruvate => Pyruvate. ATP + Pyruvate <=> ADP + Phosphoenolpyruvate (R00200, EC 2.7.1.40). Catalysed by pyruvate kinase: pyk (G4P54_14865).

Ornithine biosynthesis, glutamate => ornithine (module M00028, complete in this genome)
1) L-Glutamate => N-Acetyl-L-glutamate. Acetyl-CoA + L-Glutamate <=> CoA + N-Acetyl-L-glutamate (R00259, EC 2.3.1.1). Catalysed by glutamate N-acetyltransferase / amino-acid N-acetyltransferase: argJ (G4P54_05895); N-acetylglutamate synthase: G4P54_10960.
2) N-Acetyl-L-glutamate => N-Acetyl-L-glutamate 5-phosphate. ATP + N-Acetyl-L-glutamate <=> ADP + N-Acetyl-L-glutamate 5-phosphate (R02649, EC 2.7.2.8). Catalysed by acetylglutamate kinase: argB (G4P54_05900).
3) N-Acetyl-L-glutamate 5-phosphate => N-Acetyl-L-glutamate 5-semialdehyde. N-Acetyl-L-glutamate 5-semialdehyde + Orthophosphate + NADP+ <=> N-Acetyl-L-glutamate 5-phosphate + NADPH + H+ (R03443, EC 1.2.1.38). Catalysed by N-acetyl-gamma-glutamyl-phosphate reductase: G4P54_05890.
4) N-Acetyl-L-glutamate 5-semialdehyde => N-Acetylornithine. N-Acetylornithine + 2-Oxoglutarate <=> N-Acetyl-L-glutamate 5-semialdehyde + L-Glutamate (R02283, EC 2.6.1.11). Catalysed by acetylornithine/N-succinyldiaminopimelate aminotransferase: G4P54_05905.
5) N-Acetylornithine => L-Ornithine. N-Acetylornithine + H2O <=> Acetate + L-Ornithine (R00669, EC 3.5.1.16). Catalysed by acetylornithine deacetylase: G4P54_11310. Alternatively: N-Acetylornithine + L-Glutamate <=> L-Ornithine + N-Acetyl-L-glutamate (R02282, EC 2.3.1.35). Catalysed by glutamate N-acetyltransferase / amino-acid N-acetyltransferase: argJ.

Cysteine biosynthesis, methionine => cysteine (module M00609, complete in this genome)
1) L-Methionine => S-Adenosyl-L-methionine. Orthophosphate + Diphosphate + S-Adenosyl-L-methionine <=> ATP + L-Methionine + H2O (R00177, EC 2.5.1.6). Catalysed by S-adenosylmethionine synthetase: metK (G4P54_15490).
2) S-Adenosyl-L-methionine <=> S-Adenosyl-L-homocysteine (R10404, EC 2.1.1.-). Catalysed by putative AdoMet-dependent methyltransferase: G4P54_13900.
3) S-Adenosyl-L-homocysteine => S-Ribosyl-L-homocysteine. S-Adenosyl-L-homocysteine + H2O <=> S-Ribosyl-L-homocysteine + Adenine (R00194, EC 3.2.2.9). Catalysed by adenosylhomocysteine nucleosidase: mtnN (G4P54_13895).
4) S-Ribosyl-L-homocysteine => L-Homocysteine. S-Ribosyl-L-homocysteine <=> (S)-4,5-Dihydroxypentane-2,3-dione + L-Homocysteine (R01291, EC 4.4.1.21). Catalysed by S-ribosylhomocysteine lyase: G4P54_15550.
5) L-Homocysteine => L-Cystathionine. O-Acetyl-L-serine + L-Homocysteine <=> L-Cystathionine + Acetate (R10305, EC 2.5.1.134). Catalysed by cystathionine beta-synthase (O-acetyl-L-serine): G4P54_13890.
6) L-Cystathionine => L-Cysteine. L-Cystathionine + H2O <=> L-Cysteine + Ammonia + 2-Oxobutanoate (R01001, EC 4.4.1.1). Catalysed by cystathionine gamma-lyase / homocysteine desulfhydrase: G4P54_13885.

Pentose phosphate pathway, non-oxidative phase, fructose-6P => ribose-5P (module M00007, complete in this genome)
1) D-Fructose 6-phosphate + D-Glyceraldehyde 3-phosphate <=> D-Erythrose 4-phosphate + D-Xylulose 5-phosphate (R01067, EC 2.2.1.1). Catalysed by transketolase: tkt (G4P54_10200).
2) D-Erythrose 4-phosphate + D-Fructose 6-phosphate <=> Sedoheptulose 7-phosphate + D-Glyceraldehyde 3-phosphate. Sedoheptulose 7-phosphate + D-Glyceraldehyde 3-phosphate <=> D-Erythrose 4-phosphate + D-Fructose 6-phosphate (R08575, EC 2.2.1.2). Catalysed by transaldolase: fsa (G4P54_19135).
3) Sedoheptulose 7-phosphate + D-Glyceraldehyde 3-phosphate <=> D-Ribose 5-phosphate + D-Xylulose 5-phosphate (R01641, EC 2.2.1.1). Catalysed by transketolase: tkt.
4) D-Xylulose 5-phosphate <=> D-Ribulose 5-phosphate. D-Ribulose 5-phosphate <=> D-Xylulose 5-phosphate (R01529, EC 5.1.3.1). Catalysed by ribulose-phosphate 3-epimerase: G4P54_08250.
5) D-Ribulose 5-phosphate <=> D-Ribose 5-phosphate. D-Ribose 5-phosphate <=> D-Ribulose 5-phosphate (R01056, EC 5.3.1.6). Catalysed by ribose 5-phosphate isomerase B: rpiB (G4P54_19035).

Formaldehyde assimilation, ribulose monophosphate pathway (module M00345, complete in this genome)
1) D-Ribulose 5-phosphate + Formaldehyde <=> D-arabino-Hex-3-ulose 6-phosphate (R05338, EC 4.1.2.43). Catalysed by 3-hexulose-6-phosphate synthase: hxlA (G4P54_01945).
2) D-arabino-Hex-3-ulose 6-phosphate <=> D-Fructose 6-phosphate (R05339, EC 5.3.1.27). Catalysed by 6-phospho-3-hexuloisomerase: hxlB (G4P54_01940).
3) D-Fructose 6-phosphate <=> D-Fructose 1,6-bisphosphate. ATP + D-Fructose 6-phosphate <=> ADP + D-Fructose 1,6-bisphosphate (R00756, EC 2.7.1.11). Catalysed by 6-phosphofructokinase 1: pfkA (G4P54_14870).
4) D-Fructose 1,6-bisphosphate <=> D-Glyceraldehyde 3-phosphate. D-Fructose 1,6-bisphosphate <=> Glycerone phosphate + D-Glyceraldehyde 3-phosphate (R01068, EC 4.1.2.13). Catalysed by fructose-bisphosphate aldolase, class II: G4P54_19140.

Serine biosynthesis, glycerate-3P => serine (module M00020, complete in this genome)
1) 3-Phospho-D-glycerate <=> 3-Phosphonooxypyruvate. 3-Phospho-D-glycerate + NAD+ <=> 3-Phosphonooxypyruvate + NADH + H+ (R01513, EC 1.1.1.95). Catalysed by D-3-phosphoglycerate dehydrogenase / 2-oxoglutarate reductase: G4P54_12080.
2) 3-Phosphonooxypyruvate <=> O-Phospho-L-serine. O-Phospho-L-serine + 2-Oxoglutarate <=> 3-Phosphonooxypyruvate + L-Glutamate (R04173, EC 2.6.1.52). Catalysed by phosphoserine aminotransferase: serC (G4P54_05325).
3) O-Phospho-L-serine => L-Serine. O-Phospho-L-serine + H2O <=> L-Serine + Orthophosphate (R00582, EC 3.1.3.3). Catalysed by phosphoserine phosphatase: G4P54_14745.

Citrate cycle, first carbon oxidation, oxaloacetate => 2-oxoglutarate (module M00010, complete in this genome)
1) Oxaloacetate + Acetyl-CoA => Citrate. Citrate + CoA <=> Acetyl-CoA + H2O + Oxaloacetate (R00351, EC 2.3.3.1, 2.3.3.5). Catalysed by citrate synthase: G4P54_05025, mmgD (G4P54_12635), citZ (G4P54_14845).
2) Citrate => Isocitrate. Citrate <=> cis-Aconitate + H2O (R01325, EC 4.2.1.3). Catalysed by aconitate hydratase: acnA (G4P54_10255). Then: Isocitrate <=> cis-Aconitate + H2O (R01900, EC 4.2.1.3). Catalysed by aconitate hydratase: acnA. Alternatively: Citrate <=> Isocitrate (R01324, EC 4.2.1.3). Catalysed by aconitate hydratase: acnA.
3) Isocitrate => 2-Oxoglutarate. Isocitrate + NADP+ <=> Oxalosuccinate + NADPH + H+ (R01899, EC 1.1.1.42). Catalysed by isocitrate dehydrogenase: icd (G4P54_14840). Then: Oxalosuccinate <=> 2-Oxoglutarate + CO2 (R00268, EC 1.1.1.42). Catalysed by isocitrate dehydrogenase: icd. Alternatively: Isocitrate + NADP+ <=> 2-Oxoglutarate + CO2 + NADPH + H+ (R00267, EC 1.1.1.42). Catalysed by isocitrate dehydrogenase: icd.

Proline biosynthesis, glutamate => proline (module M00015, complete in this genome)
1) L-Glutamate => L-Glutamyl 5-phosphate. ATP + L-Glutamate <=> ADP + L-Glutamyl 5-phosphate (R00239, EC 2.7.2.11). Catalysed by glutamate 5-kinase: G4P54_06895, proB (G4P54_10585).
2) L-Glutamyl 5-phosphate => L-Glutamate 5-semialdehyde. L-Glutamate 5-semialdehyde + Orthophosphate + NADP+ <=> L-Glutamyl 5-phosphate + NADPH + H+ (R03313, EC 1.2.1.41). Catalysed by glutamate-5-semialdehyde dehydrogenase: proA (G4P54_06900).
3) L-Glutamate 5-semialdehyde => (S)-1-Pyrroline-5-carboxylate. L-Glutamate 5-semialdehyde <=> (S)-1-Pyrroline-5-carboxylate + H2O (R03314). Non-enzymatic.
4) (S)-1-Pyrroline-5-carboxylate => L-Proline. L-Proline + NADP+ <=> (S)-1-Pyrroline-5-carboxylate + NADPH + H+ (R01251, EC 1.5.1.2). Catalysed by pyrroline-5-carboxylate reductase: G4P54_06790, proC (G4P54_10590), proC (G4P54_12455).

Arginine biosynthesis, ornithine => arginine (module M00844, complete in this genome)
1) Carbamoyl phosphate + L-Ornithine => L-Citrulline. Carbamoyl phosphate + L-Ornithine <=> Orthophosphate + L-Citrulline (R01398, EC 2.1.3.3). Catalysed by ornithine carbamoyltransferase: argF (G4P54_05920).
2) L-Citrulline + L-Aspartate => N-(L-Arginino)succinate. ATP + L-Citrulline + L-Aspartate <=> AMP + Diphosphate + N-(L-Arginino)succinate (R01954, EC 6.3.4.5). Catalysed by argininosuccinate synthase: G4P54_15005.
3) N-(L-Arginino)succinate => L-Arginine + Fumarate. N-(L-Arginino)succinate <=> Fumarate + L-Arginine (R01086, EC 4.3.2.1). Catalysed by argininosuccinate lyase: argH (G4P54_15000).

Cysteine biosynthesis, serine => cysteine (module M00021, complete in this genome)
1) L-Serine => O-Acetyl-L-serine. L-Serine + Acetyl-CoA <=> O-Acetyl-L-serine + CoA (R00586, EC 2.3.1.30). Catalysed by serine O-acetyltransferase: cysE (G4P54_00610).
2) O-Acetyl-L-serine + Hydrogen sulfide => L-Cysteine. O-Acetyl-L-serine + Hydrogen sulfide <=> L-Cysteine + Acetate (R00897, EC 2.5.1.47). Catalysed by cysteine synthase: cysK (G4P54_00435), cysK (G4P54_15275).

Lysine biosynthesis, succinyl-DAP pathway, aspartate => lysine (module M00016, partly present)
1) L-Aspartate => 4-Phospho-L-aspartate. Reaction R00480 (G4P54_02085, dapG, G4P54_14510), as in step 1 of module M00525.
2) 4-Phospho-L-aspartate => L-Aspartate 4-semialdehyde. Reaction R02291 (asd), as in step 2 of module M00525.
3) L-Aspartate 4-semialdehyde => (2S,4S)-4-Hydroxy-2,3,4,5-tetrahydrodipicolinate. Reaction R10147 (dapA), as in step 3 of module M00525.
4) (2S,4S)-4-Hydroxy-2,3,4,5-tetrahydrodipicolinate => 2,3,4,5-Tetrahydrodipicolinate. Reaction R04198 (G4P54_11785), as in step 4 of module M00525. Alternatively: Reaction R04199 (G4P54_11785), as in step 4 of module M00525.
5) 2,3,4,5-Tetrahydrodipicolinate => N-Succinyl-2-L-amino-6-oxoheptanedioate. Reaction R04365.
6) N-Succinyl-2-L-amino-6-oxoheptanedioate => N-Succinyl-LL-2,6-diaminoheptanedioate. N-Succinyl-LL-2,6-diaminoheptanedioate + 2-Oxoglutarate <=> N-Succinyl-2-L-amino-6-oxoheptanedioate + L-Glutamate (R04475, EC 2.6.1.17). Catalysed by acetylornithine/N-succinyldiaminopimelate aminotransferase: G4P54_05905.
7) N-Succinyl-LL-2,6-diaminoheptanedioate => LL-2,6-Diaminoheptanedioate. N-Succinyl-LL-2,6-diaminoheptanedioate + H2O <=> Succinate + LL-2,6-Diaminoheptanedioate (R02734, EC 3.5.1.18). Catalysed by succinyl-diaminopimelate desuccinylase: pepV (G4P54_15280).
8) LL-2,6-Diaminoheptanedioate => meso-2,6-Diaminoheptanedioate. Reaction R02735 (G4P54_16395), as in step 8 of module M00525.
9) meso-2,6-Diaminoheptanedioate => L-Lysine. Reaction R00451 (lysA), as in step 9 of module M00525.

Tryptophan biosynthesis, chorismate => tryptophan (module M00023, partly present)
1) Chorismate => Anthranilate. Chorismate + Ammonia <=> Anthranilate + Pyruvate + H2O (R00985, EC 4.1.3.27). Catalysed by anthranilate synthase component I: G4P54_11880. Alternatively: Chorismate + L-Glutamine <=> Anthranilate + Pyruvate + L-Glutamate (R00986, EC 4.1.3.27). Catalysed by anthranilate synthase component I: G4P54_11880.
2) Anthranilate => N-(5-Phospho-D-ribosyl)anthranilate. N-(5-Phospho-D-ribosyl)anthranilate + Diphosphate <=> Anthranilate + 5-Phospho-alpha-D-ribose 1-diphosphate (R01073, EC 2.4.2.18). Catalysed by anthranilate phosphoribosyltransferase: trpD (G4P54_11875).
3) N-(5-Phospho-D-ribosyl)anthranilate <=> 1-(2-Carboxyphenylamino)-1-deoxy-D-ribulose 5-phosphate (R03509, EC 5.3.1.24). Catalysed by phosphoribosylanthranilate isomerase: G4P54_11865.
4) 1-(2-Carboxyphenylamino)-1-deoxy-D-ribulose 5-phosphate => Indoleglycerol phosphate. 1-(2-Carboxyphenylamino)-1-deoxy-D-ribulose 5-phosphate <=> Indoleglycerol phosphate + CO2 + H2O (R03508, EC 4.1.1.48). Catalysed by indole-3-glycerol phosphate synthase: trpC (G4P54_11870).
5) Indoleglycerol phosphate => L-Tryptophan. L-Serine + Indoleglycerol phosphate <=> L-Tryptophan + D-Glyceraldehyde 3-phosphate + H2O (R02722, EC 4.2.1.20). Catalysed by tryptophan synthase alpha chain: G4P54_11855; tryptophan synthase beta chain: trpB (G4P54_11860).

Phenylalanine biosynthesis, chorismate => phenylpyruvate => phenylalanine (module M00024, partly present)
1) Chorismate <=> Prephenate (R01715, EC 5.4.99.5). Catalysed by chorismate mutase: aroH (G4P54_11885); chorismate mutase: thrR (G4P54_14215); 3-deoxy-7-phosphoheptulonate synthase / chorismate mutase: aroF.
2) Prephenate => Phenylpyruvate. Prephenate <=> Phenylpyruvate + H2O + CO2 (R01373, EC 4.2.1.51). Catalysed by prephenate dehydratase: pheA (G4P54_14210).
3) Phenylpyruvate => L-Phenylalanine. L-Phenylalanine + 2-Oxoglutarate <=> Phenylpyruvate + L-Glutamate (R00694, EC 2.6.1.1, 2.6.1.9). Catalysed by aspartate aminotransferase: aspB (G4P54_11725); histidinol-phosphate aminotransferase: G4P54_11850; aspartate aminotransferase: G4P54_05095.

Tyrosine biosynthesis, chorismate => HPP => tyrosine (module M00025, partly present)
1) Chorismate => Prephenate. Reaction R01715 (aroH, thrR, aroF), as in step 1 of module M00024.
2) Prephenate => 3-(4-Hydroxyphenyl)pyruvate. Prephenate + NAD+ <=> 3-(4-Hydroxyphenyl)pyruvate + CO2 + NADH + H+ (R01728, EC 1.3.1.12). Catalysed by prephenate dehydrogenase: G4P54_11845.
3) 3-(4-Hydroxyphenyl)pyruvate => L-Tyrosine. L-Tyrosine + 2-Oxoglutarate <=> 3-(4-Hydroxyphenyl)pyruvate + L-Glutamate (R00734, EC 2.6.1.1, 2.6.1.9). Catalysed by aspartate aminotransferase: aspB; histidinol-phosphate aminotransferase: G4P54_11850; aspartate aminotransferase: G4P54_05095.

Isoleucine biosynthesis, pyruvate => 2-oxobutanoate (module M00535, partly present)
1) Pyruvate => (R)-2-Methylmalate. Reaction R07399.
2) (R)-2-Methylmalate => 2-Methylmaleate. (R)-2-Methylmalate <=> 2-Methylmaleate + H2O (R03896, EC 4.2.1.35). Catalysed by 3-isopropylmalate/(R)-2-methylmalate dehydratase large subunit: leuC (G4P54_14400); 3-isopropylmalate/(R)-2-methylmalate dehydratase small subunit: leuD (G4P54_14395).
3) 2-Methylmaleate => D-erythro-3-Methylmalate. 2-Methylmaleate + H2O <=> D-erythro-3-Methylmalate (R03898, EC 4.2.1.35). Catalysed by 3-isopropylmalate/(R)-2-methylmalate dehydratase large subunit: leuC; 3-isopropylmalate/(R)-2-methylmalate dehydratase small subunit: leuD.
4) D-erythro-3-Methylmalate => 2-Oxobutanoate. 2-Oxobutanoate + CO2 + NADH + H+ <=> D-erythro-3-Methylmalate + NAD+ (R00994, EC 1.1.1.85). Catalysed by 3-isopropylmalate dehydrogenase: leuB (G4P54_14405).

Further reactions
  N-Acetyl-L-citrulline => L-Citrulline. N-Acetyl-L-citrulline + H2O <=> Acetate + L-Citrulline (R09107, EC 3.5.1.16). Catalysed by acetylornithine deacetylase: G4P54_11310.
  L-Threonine => 2-Oxobutanoate. L-Threonine <=> 2-Oxobutanoate + Ammonia (R00996, EC 4.3.1.19). Catalysed by threonine dehydratase: ilvA (G4P54_11420).
  L-Arginine => L-Ornithine + Urea. L-Arginine + H2O <=> L-Ornithine + Urea (R00551, EC 3.5.3.1). Catalysed by arginase: rocF (G4P54_20615).
  O-Phospho-L-homoserine => L-Threonine. O-Phospho-L-homoserine + H2O <=> L-Threonine + Orthophosphate (R01466, EC 4.2.3.1). Catalysed by threonine synthase: G4P54_02795, G4P54_16435.
  L-Arogenate => L-Phenylalanine. L-Arogenate <=> L-Phenylalanine + H2O + CO2 (R00691, EC 4.2.1.51). Catalysed by prephenate dehydratase: pheA.
  D-Ribose 5-phosphate => 5-Phospho-alpha-D-ribose 1-diphosphate. ATP + D-Ribose 5-phosphate <=> AMP + 5-Phospho-alpha-D-ribose 1-diphosphate (R01049, EC 2.7.6.1). Catalysed by ribose-phosphate pyrophosphokinase: G4P54_00315.
  Pyruvate => Oxaloacetate. ATP + Pyruvate + HCO3- <=> ADP + Orthophosphate + Oxaloacetate (R00344, EC 6.4.1.1). Catalysed by pyruvate carboxylase: pyc (G4P54_07785).
  3-Methyl-2-oxobutanoic acid => alpha-Isopropylmalate. alpha-Isopropylmalate + CoA <=> Acetyl-CoA + 3-Methyl-2-oxobutanoic acid + H2O (R01213, EC 2.3.3.13). Catalysed by 2-isopropylmalate synthase: G4P54_14410.
  alpha-Isopropylmalate => (2R,3S)-3-Isopropylmalate. (2R,3S)-3-Isopropylmalate <=> alpha-Isopropylmalate (R10170, EC 4.2.1.33). Catalysed by 3-isopropylmalate/(R)-2-methylmalate dehydratase large subunit: leuC; 3-isopropylmalate/(R)-2-methylmalate dehydratase small subunit: leuD.
  (2R,3S)-3-Isopropylmalate => 4-Methyl-2-oxopentanoate. (2R,3S)-3-Isopropylmalate + NAD+ <=> 4-Methyl-2-oxopentanoate + CO2 + NADH + H+ (R10052, EC 1.1.1.85). Catalysed by 3-isopropylmalate dehydrogenase: leuB.
  L-Aspartate <=> Oxaloacetate. L-Aspartate + 2-Oxoglutarate <=> Oxaloacetate + L-Glutamate (R00355, EC 2.6.1.1). Catalysed by aspartate aminotransferase: aspB; aspartate aminotransferase: G4P54_05095.
  L-Aspartate => L-Asparagine. ATP + L-Aspartate + L-Glutamine + H2O <=> AMP + Diphosphate + L-Asparagine + L-Glutamate (R00578, EC 6.3.5.4). Catalysed by asparagine synthase (glutamine-hydrolysing): asnB (G4P54_05715), asnB (G4P54_15485).
  L-Glutamate => L-Glutamine. ATP + L-Glutamate + Ammonia <=> ADP + Orthophosphate + L-Glutamine (R00253, EC 6.3.1.2). Catalysed by glutamine synthetase: glnA (G4P54_10000).
  L-Glutamine => L-Glutamate. 2 L-Glutamate + NADP+ <=> L-Glutamine + 2-Oxoglutarate + NADPH + H+ (R00114, EC 1.4.1.13). Catalysed by glutamate synthase (NADPH) large chain: gltB (G4P54_10575); glutamate synthase (NADPH) small chain: gltD (G4P54_10570).
  Glycine <=> L-Serine. 5,10-Methylenetetrahydrofolate + Glycine + H2O <=> Tetrahydrofolate + L-Serine (R00945, EC 2.1.2.1). Catalysed by glycine hydroxymethyltransferase: glyA (G4P54_19025).
  L-Serine => Pyruvate. L-Serine <=> Pyruvate + Ammonia (R00220, EC 4.3.1.17, 4.3.1.19). Catalysed by L-serine dehydratase: sdaAB (G4P54_08280), sdaAA (G4P54_08285); threonine dehydratase: ilvA.
  (S)-1-Pyrroline-5-carboxylate => L-Proline. L-Proline + NAD+ <=> (S)-1-Pyrroline-5-carboxylate + NADH + H+ (R01248, EC 1.5.1.2). Catalysed by pyrroline-5-carboxylate reductase: G4P54_06790, proC.
  O-Phospho-L-serine => L-Cysteine. O-Phospho-L-serine + Hydrogen sulfide <=> L-Cysteine + Orthophosphate (R07274, EC 2.5.1.47). Catalysed by cysteine synthase: cysK.
  L-Histidinol => L-Histidine. L-Histidinol + 2 NAD+ + H2O <=> L-Histidine + 2 NADH + 2 H+ (R01158, EC 1.1.1.23). Catalysed by histidinol dehydrogenase: hisD.
  L-Leucine <=> 4-Methyl-2-oxopentanoate. L-Leucine + 2-Oxoglutarate <=> 4-Methyl-2-oxopentanoate + L-Glutamate (R01090, EC 2.6.1.42). Catalysed by branched-chain amino acid aminotransferase: G4P54_01415, G4P54_19840.

Modules complete in this genome
  Valine/isoleucine biosynthesis, pyruvate => valine / 2-oxobutanoate => isoleucine (M00019)
  Serine biosynthesis, glycerate-3P => serine (M00020)
  Cysteine biosynthesis, serine => cysteine (M00021)
  Shikimate pathway, phosphoenolpyruvate + erythrose-4P => chorismate (M00022)
  Histidine biosynthesis, PRPP => histidine (M00026)
  Ornithine biosynthesis, glutamate => ornithine (M00028)
  Formaldehyde assimilation, ribulose monophosphate pathway (M00345)
  Citrate cycle, first carbon oxidation, oxaloacetate => 2-oxoglutarate (M00010)
  Glycolysis, core module involving three-carbon compounds (M00002)
  PRPP biosynthesis, ribose-5P => PRPP (M00005)
  Lysine biosynthesis, acetyl-DAP pathway, aspartate => lysine (M00525)
  Pentose phosphate pathway, non-oxidative phase, fructose-6P => ribose-5P (M00007)
  Proline biosynthesis, glutamate => proline (M00015)
  Methionine biosynthesis, aspartate => homoserine => methionine (M00017)
  Threonine biosynthesis, aspartate => homoserine => threonine (M00018)
  Isoleucine biosynthesis, threonine => 2-oxobutanoate => isoleucine (M00570)
  Leucine biosynthesis, 2-oxoisovalerate => 2-oxoisocaproate (M00432)
  Cysteine biosynthesis, methionine => cysteine (M00609)
  Arginine biosynthesis, ornithine => arginine (M00844)
